Pathway: Phenylalanine metabolism - Burkholderia sp. CCGE1001
KEGG pathway bug00360
Organism: Burkholderia sp. CCGE1001 (Prokaryotes > Bacteria > Betaproteobacteria > Burkholderia)
Genes are placed on KEGG's reference pathway by orthology. The organism may not use every step.
Class: Metabolism > Amino acid metabolism

Phenylacetate degradation, phenylaxetate => acetyl-CoA/succinyl-CoA (module M00878, partly present):
1) Phenylacetic acid => Phenylacetyl-CoA. ATP + Phenylacetic acid + CoA <=> AMP + Diphosphate + Phenylacetyl-CoA (R02539, EC 6.2.1.30). Catalysed by phenylacetate-CoA ligase: BC1001_3129.
2) Phenylacetyl-CoA => 2-(1,2-Epoxy-1,2-dihydrophenyl)acetyl-CoA. Phenylacetyl-CoA + Oxygen + NADPH + H+ <=> 2-(1,2-Epoxy-1,2-dihydrophenyl)acetyl-CoA + H2O + NADP+ (R09838, EC 1.14.13.149). Catalysed by ring-1,2-phenylacetyl-CoA epoxidase subunit PaaA: BC1001_3299; ring-1,2-phenylacetyl-CoA epoxidase subunit PaaB: BC1001_3300; ring-1,2-phenylacetyl-CoA epoxidase subunit PaaC: BC1001_3301; ring-1,2-phenylacetyl-CoA epoxidase subunit PaaD: BC1001_3302; ring-1,2-phenylacetyl-CoA epoxidase subunit PaaE: BC1001_3303.
3) 2-(1,2-Epoxy-1,2-dihydrophenyl)acetyl-CoA <=> 2-Oxepin-2(3H)-ylideneacetyl-CoA (R09837, EC 5.3.3.18). Catalysed by 2-(1,2-epoxy-1,2-dihydrophenyl)acetyl-CoA isomerase: BC1001_3127.
4) 2-Oxepin-2(3H)-ylideneacetyl-CoA => 3-Oxo-5,6-dehydrosuberyl-CoA semialdehyde. Reaction R09836. No gene is listed for this step.
5) 3-Oxo-5,6-dehydrosuberyl-CoA semialdehyde => 3-Oxo-5,6-dehydrosuberyl-CoA. Reaction R09820. No gene is listed for this step.
6) 3-Oxo-5,6-dehydrosuberyl-CoA => 5-Carboxy-2-pentenoyl-CoA. 3-Oxo-5,6-dehydrosuberyl-CoA + CoA <=> 5-Carboxy-2-pentenoyl-CoA + Acetyl-CoA (R09839, EC 2.3.1.223). Catalysed by 2-(1,2-epoxy-1,2-dihydrophenyl)acetyl-CoA isomerase: BC1001_3127.
7) 5-Carboxy-2-pentenoyl-CoA => (3S)-3-Hydroxyadipyl-CoA. 5-Carboxy-2-pentenoyl-CoA + H2O <=> (3S)-3-Hydroxyadipyl-CoA (R06942, EC 4.2.1.17). Catalysed by enoyl-CoA hydratase: BC1001_3124.
8) (3S)-3-Hydroxyadipyl-CoA => 3-Oxoadipyl-CoA. (3S)-3-Hydroxyadipyl-CoA + NAD+ <=> 3-Oxoadipyl-CoA + NADH + H+ (R06941, EC 1.1.1.157). Catalysed by 3-hydroxybutyryl-CoA dehydrogenase: BC1001_1112, BC1001_4848.
9) 3-Oxoadipyl-CoA => Succinyl-CoA. Reaction R00829. No gene is listed for this step.

Trans-cinnamate degradation, trans-cinnamate => acetyl-CoA (module M00545, partly present):
1) trans-Cinnamate => cis-3-(3-Carboxyethenyl)-3,5-cyclohexadiene-1,2-diol. trans-Cinnamate + Oxygen + NADH + H+ <=> cis-3-(3-Carboxyethenyl)-3,5-cyclohexadiene-1,2-diol + NAD+ (R06783, EC 1.14.12.19). Catalysed by 3-phenylpropionate/trans-cinnamate dioxygenase ferredoxin reductase component: BC1001_4036, BC1001_4724.
2) cis-3-(3-Carboxyethenyl)-3,5-cyclohexadiene-1,2-diol => trans-2,3-Dihydroxycinnamate. Reaction R06785. No gene is listed for this step.
3) From the substrate of step 1: trans-Cinnamate => trans-3-Hydroxycinnamate. Reaction R06781. No gene is listed for this step.
4) trans-3-Hydroxycinnamate => trans-2,3-Dihydroxycinnamate. trans-3-Hydroxycinnamate + Oxygen + NADH + H+ <=> trans-2,3-Dihydroxycinnamate + H2O + NAD+ (R06787, EC 1.14.13.127). Catalysed by 3-(3-hydroxy-phenyl)propionate hydroxylase: BC1001_3698, BC1001_4612.
5) trans-2,3-Dihydroxycinnamate => 2-Hydroxy-6-ketononatrienedioate. Reaction R06788. No gene is listed for this step.
6) 2-Hydroxy-6-ketononatrienedioate => 2-Hydroxy-2,4-pentadienoate. Reaction R06789. No gene is listed for this step.
7) 2-Hydroxy-2,4-pentadienoate => 4-Hydroxy-2-oxopentanoate. 2-Hydroxy-2,4-pentadienoate + H2O <=> 4-Hydroxy-2-oxopentanoate (R02601, EC 4.2.1.80). Catalysed by 2-keto-4-pentenoate hydratase: BC1001_0833, BC1001_3833.
8) 4-Hydroxy-2-oxopentanoate => Acetaldehyde. Acetaldehyde + Pyruvate <=> 4-Hydroxy-2-oxopentanoate (R00750, EC 4.1.3.39). Catalysed by 4-hydroxy 2-oxovalerate aldolase: BC1001_0836.
9) Acetaldehyde <=> Acetyl-CoA. Acetaldehyde + CoA + NAD+ <=> Acetyl-CoA + NADH + H+ (R00228, EC 1.2.1.10). Catalysed by acetaldehyde dehydrogenase: BC1001_0835, BC1001_3832.

Further reactions:
  3-(3-Hydroxyphenyl)propanoic acid => 3-(2,3-Dihydroxyphenyl)propanoate. 3-(3-Hydroxyphenyl)propanoic acid + Oxygen + NADH + H+ <=> 3-(2,3-Dihydroxyphenyl)propanoate + H2O + NAD+ (R06786, EC 1.14.13.127). Catalysed by 3-(3-hydroxy-phenyl)propionate hydroxylase: BC1001_3698, BC1001_4612.
  Phenylpropanoate => cis-3-(Carboxy-ethyl)-3,5-cyclo-hexadiene-1,2-diol. Phenylpropanoate + Oxygen + NADH + H+ <=> cis-3-(Carboxy-ethyl)-3,5-cyclo-hexadiene-1,2-diol + NAD+ (R06782, EC 1.14.12.19). Catalysed by 3-phenylpropionate/trans-cinnamate dioxygenase ferredoxin reductase component: BC1001_4036, BC1001_4724.
  Phenylacetyl-CoA => Phenylacetic acid. Phenylacetyl-CoA + H2O <=> Phenylacetic acid + CoA (R09840, EC 3.1.2.-). Catalysed by acyl-CoA thioesterase: BC1001_3128.
  Phenyllactate <=> Phenylpyruvate. Phenyllactate + NAD+ <=> Phenylpyruvate + NADH + H+ (R01370, EC 1.1.1.237). Catalysed by hydroxycarboxylate dehydrogenase B: BC1001_3756.
  Phenylpyruvate <=> L-Phenylalanine. L-Phenylalanine + 2-Oxoglutarate <=> Phenylpyruvate + L-Glutamate (R00694, EC 2.6.1.57, 2.6.1.9). Catalysed by histidinol-phosphate aminotransferase: BC1001_0297, BC1001_2635, BC1001_3198; aromatic-amino-acid transaminase: BC1001_1137, BC1001_3702.
  D-Phenylalanine => Phenylpyruvate. D-Phenylalanine + H2O + Quinone <=> Phenylpyruvate + Ammonia + Hydroquinone (R01374, EC 1.4.5.1). Catalysed by D-amino-acid dehydrogenase: BC1001_2612, BC1001_3228, BC1001_3623.
  Phenylpyruvate => 2-Hydroxyphenylacetate. Phenylpyruvate + Oxygen <=> 2-Hydroxyphenylacetate + CO2 (R01372, EC 1.13.11.27). Catalysed by 4-hydroxyphenylpyruvate dioxygenase: BC1001_3308, BC1001_5052, BC1001_5700.
  Phenylacetaldehyde <=> Phenylacetic acid. Phenylacetaldehyde + NAD+ + H2O <=> Phenylacetic acid + NADH + H+ (R02536, EC 1.2.1.39). Catalysed by phenylacetaldehyde dehydrogenase: BC1001_0851.
  D-Phenylalanine <=> Phenylpyruvate. D-Phenylalanine + 2-Oxoglutarate <=> Phenylpyruvate + D-Glutamate (R01582, EC 2.6.1.21). Catalysed by D-alanine transaminase: BC1001_0227.
  2-Phenylacetamide => Phenylacetic acid. 2-Phenylacetamide + H2O <=> Phenylacetic acid + Ammonia (R02540, EC 3.5.1.4). Catalysed by amidase: BC1001_0119, BC1001_4170.
  Phenyllactate <=> Phenylpyruvate. Phenyllactate + NADP+ <=> Phenylpyruvate + NADPH + H+ (R01371, EC 1.1.1.237). Catalysed by hydroxycarboxylate dehydrogenase B: BC1001_3756.
